Lysine degradation in Porphyromonas gingivalis W83
Subsystem of 242619.8 (emmamglass/PATHGENN), a genome-scale metabolic model of Porphyromonas gingivalis W83. It holds 6 reactions and 7 genes.
The model file names no subsystems; reactions are grouped by the subsystem or pathway that their identifiers have in BiGG, VMH, KEGG or MetaCyc, so a group may be only a fragment of its pathway.
Gene identifiers with a prefix, such as pgi:PG_1070, appear to be sequence matches in KEGG and can belong to other species.

reaction | equation | compartment | EC | gene rule | PMID
rxn00321_c: L-Lysine 2,3-aminomutase | L-Lysine <=> L-beta-Lysine | cytosol | 5.4.3.2 | pgi:PG_1070 | -
rxn02344_c: (3S)-3,6-Diaminohexanoate 5,6-aminomutase | L-beta-Lysine <=> (3S,5S)-3,5-Diaminocaproate | cytosol | 5.4.3.3 | pgi:PG_1073 or pgi:PG_1074 | -
rxn02403_c: L-erythro-3,5-diaminohexanoate:NAD+ oxidoreductase (deaminating) | H2O + NAD + (3S,5S)-3,5-Diaminocaproate <=> (S)-5-Amino-3-oxohexanoate + NADH + NH3 + H+ | cytosol | 1.4.1.11 | pgi:PG_1069 | -
rxn00994_c: Butanoyl-CoA:acetoacetate CoA-transferase | Acetoacetate + Butyryl-CoA <=> Acetoacetyl-CoA + Butyrate | cytosol | 2.8.3.9 | pgi:PG_1075 or pgi:PG_1066 | -
rxn02045_c: D-2,6-Diaminohexanoic acid 5,6-aminomutase | D-Lysine <=> 2,5-Diaminohexanoate | cytosol | 5.4.3.4 | pgi:PG_1073 or pgi:PG_1074 | -
rxn02170_c: L-3-Aminobutyryl-CoA ammonia-lyase | L-3-Aminobutyryl-CoA => NH3 + Crotonyl-CoA | cytosol | 4.3.1.14 | pgn:PGN_1163 | -

Genes: pgi:PG_1070, pgi:PG_1075, pgi:PG_1066, pgi:PG_1073, pgi:PG_1074, pgn:PGN_1163, pgi:PG_1069